AGORA2 Enterococcus faecium E980: Lysine metabolism
Organism: Enterococcus faecium E980
10 reactions and 13 genes.

reaction | equation | compartment | EC | gene rule | PMID
ACCOALYS2: Lysine biosynthesis AAA pathway 2/AcetylCoA to Lysine | N2-Acetyl-L-aminoadipyl-delta-phosphate + NADPH → N2-Acetyl-L-aminoadipate semialdehyde + NADP+ + phosphate | cytosol | - | WP_002291401.1 or EFME980_RS09335 | -
CELYSOR: N2-(D-1-carboxylethyl)-L-lysine:NADP+ oxidoreductase (L-lysine-forming) | H2O + Lysopine + NADP+ ⇌ H+ + L-lysine + NADPH + Pyruvate | cytosol | - | WP_002293075.1 or EFME980_RS15235 | -
LYSDC: lysine decarboxylase | H+ + L-lysine → 1,5-Diaminopentane + CO2 | cytosol | 4.1.1.18 | - | -
4HTHDS: 4-hydroxy-tetrahydrodipicolinate synthase | L-Aspartate 4-semialdehyde + Pyruvate ⇌ 4-hydroxy-tetrahydrodipicolinate + H2O + H+ | cytosol | - | 529885.3.1101.peg or 529885.3.1587.peg | -
4HTHDR: 4-hydroxy-tetrahydrodipicolinate reductase | 4-hydroxy-tetrahydrodipicolinate + H+ + NADH ⇌ H2O + NAD+ + 2,3,4,5-Tetrahydrodipicolinate | cytosol | - | 529885.3.1102.peg | -
26DAPLLATi: L,L-diaminopimelate aminotransferase (irreversible) | L-glutamate + H2O + H+ + 2,3,4,5-Tetrahydrodipicolinate → LL-2,6-Diaminoheptanedioate + 2-Oxoglutarate | cytosol | - | 529885.3.1103.peg | -
DAPE: diaminopimelate epimerase | LL-2,6-Diaminoheptanedioate ⇌ meso-2,6-Diaminoheptanedioate | cytosol | 5.1.1.7 | WP_002291395.1 or EFME980_RS09315 | -
ACEDIPIT: Acetyl-L,L-diaminopimelate aminotransferase | 2-Oxoglutarate + N6-Acetyl-LL-2,6-diaminoheptanedioate ⇌ N Acetyl L 2 amino 6 oxopimelate + L-glutamate | cytosol | 2.6.1.- | 529885.3.1106.peg | -
SACCRPOR: N6-(L-1,3-Dicarboxypropyl)-L-lysine:NAD+ oxidoreductase | H2O + NAD+ + L-saccharopinate(1-) ⇌ L-allysine + L-glutamate + H+ + NADH | cytosol | - | WP_002293560.1 | -
DAPDAi: N-acetyl-L,L-diaminopimelate deacetylase irreversible | H2O + N6-Acetyl-LL-2,6-diaminoheptanedioate → LL-2,6-Diaminoheptanedioate + Acetate | cytosol | - | 529885.3.1100_17.peg | -

Genes: 529885.3.1103.peg, 529885.3.1102.peg, 529885.3.1101.peg, 529885.3.1587.peg, WP_002291401.1, EFME980_RS09335, 529885.3.1106.peg, WP_002293075.1, EFME980_RS15235, 529885.3.1100_17.peg, WP_002291395.1, EFME980_RS09315, WP_002293560.1